Reactions with no subsystem in Saccharomyces cerevisiae S288C (part 14 of 21)
Subsystem of TFA model of The Consensus Genome-Scale Metabolic Model of Yeast (SchubertP/DeleteriousGenes), a genome-scale metabolic model of Saccharomyces cerevisiae S288C. It holds 3649 reactions.

2338. forward use variable for r_4424 (V_FU_r_4424)
   1000 flux forward coupling for R_r_4424 → 1000 ∆rG' forward coupling for R_r_4424  (cytoplasm)

2339. reverse use variable for r_4425 (V_RU_r_4425)
   1000 flux reverse coupling for R_r_4425 → 1000 ∆rG' reverse coupling for R_r_4425 + simultaneous use for R_r_4425  (cytoplasm)

2340. transformed Gibbs energy of reaction for r_4425 (V_DRG_r_4425)
   ∆rG' for R_r_4425 + ∆rG' reverse coupling for R_r_4425 ⇌ ∆rG' forward coupling for R_r_4425  (cytoplasm)

2341. forward use variable for r_4425 (V_FU_r_4425)
   1000 flux forward coupling for R_r_4425 → 1000 ∆rG' forward coupling for R_r_4425 + simultaneous use for R_r_4425  (cytoplasm)

2342. reverse use variable for r_4426 (V_RU_r_4426)
   1000 flux reverse coupling for R_r_4426 → 1000 ∆rG' reverse coupling for R_r_4426 + simultaneous use for R_r_4426  (cytoplasm)

2343. transformed Gibbs energy of reaction for r_4426 (V_DRG_r_4426)
   ∆rG' for R_r_4426 + ∆rG' reverse coupling for R_r_4426 ⇌ ∆rG' forward coupling for R_r_4426  (cytoplasm)

2344. forward use variable for r_4426 (V_FU_r_4426)
   1000 flux forward coupling for R_r_4426 → 1000 ∆rG' forward coupling for R_r_4426 + simultaneous use for R_r_4426  (cytoplasm)

2345. forward use variable for r_4429 (V_FU_r_4429)
   1000 flux forward coupling for R_r_4429 → 1000 ∆rG' forward coupling for R_r_4429  (cytoplasm)

2346. reverse use variable for r_4430 (V_RU_r_4430)
   1000 flux reverse coupling for R_r_4430 → 1000 ∆rG' reverse coupling for R_r_4430 + simultaneous use for R_r_4430  (cytoplasm)

2347. transformed Gibbs energy of reaction for r_4430 (V_DRG_r_4430)
   ∆rG' for R_r_4430 + ∆rG' reverse coupling for R_r_4430 ⇌ ∆rG' forward coupling for R_r_4430  (cytoplasm)

2348. forward use variable for r_4430 (V_FU_r_4430)
   1000 flux forward coupling for R_r_4430 → 1000 ∆rG' forward coupling for R_r_4430 + simultaneous use for R_r_4430  (cytoplasm)

2349. forward use variable for r_4435 (V_FU_r_4435)
   1000 flux forward coupling for R_r_4435 → 1000 ∆rG' forward coupling for R_r_4435  (cytoplasm)

2350. transformed Gibbs energy of reaction for r_4435 (V_DRG_r_4435)
   ∆rG' for R_r_4435 ⇌ ∆rG' forward coupling for R_r_4435  (cytoplasm)

2351. forward use variable for r_4457 (V_FU_r_4457)
   1000 flux forward coupling for R_r_4457 → 1000 ∆rG' forward coupling for R_r_4457  (cytoplasm)

2352. forward use variable for r_4465 (V_FU_r_4465)
   1000 flux forward coupling for R_r_4465 → 1000 ∆rG' forward coupling for R_r_4465  (cytoplasm)

2353. forward use variable for r_4471 (V_FU_r_4471)
   1000 flux forward coupling for R_r_4471 → 1000 ∆rG' forward coupling for R_r_4471  (cytoplasm)

2354. reverse use variable for r_4472 (V_RU_r_4472)
   1000 flux reverse coupling for R_r_4472 → 1000 ∆rG' reverse coupling for R_r_4472 + simultaneous use for R_r_4472  (cytoplasm)

2355. transformed Gibbs energy of reaction for r_4472 (V_DRG_r_4472)
   ∆rG' for R_r_4472 + ∆rG' reverse coupling for R_r_4472 ⇌ ∆rG' forward coupling for R_r_4472  (cytoplasm)

2356. forward use variable for r_4472 (V_FU_r_4472)
   1000 flux forward coupling for R_r_4472 → 1000 ∆rG' forward coupling for R_r_4472 + simultaneous use for R_r_4472  (cytoplasm)

2357. forward use variable for r_4480 (V_FU_r_4480)
   1000 flux forward coupling for R_r_4480 → 1000 ∆rG' forward coupling for R_r_4480  (cytoplasm)

2358. reverse use variable for r_4482 (V_RU_r_4482)
   1000 flux reverse coupling for R_r_4482 → 1000 ∆rG' reverse coupling for R_r_4482 + simultaneous use for R_r_4482  (cytoplasm)

2359. transformed Gibbs energy of reaction for r_4482 (V_DRG_r_4482)
   ∆rG' for R_r_4482 + ∆rG' reverse coupling for R_r_4482 ⇌ ∆rG' forward coupling for R_r_4482  (cytoplasm)

2360. forward use variable for r_4482 (V_FU_r_4482)
   1000 flux forward coupling for R_r_4482 → 1000 ∆rG' forward coupling for R_r_4482 + simultaneous use for R_r_4482  (cytoplasm)

2361. forward use variable for r_4491 (V_FU_r_4491)
   1000 flux forward coupling for R_r_4491 → 1000 ∆rG' forward coupling for R_r_4491  (cytoplasm)

2362. transformed Gibbs energy of reaction for r_4491 (V_DRG_r_4491)
   ∆rG' for R_r_4491 ⇌ ∆rG' forward coupling for R_r_4491  (cytoplasm)

2363. forward use variable for r_4495 (V_FU_r_4495)
   1000 flux forward coupling for R_r_4495 → 1000 ∆rG' forward coupling for R_r_4495  (cytoplasm)

2364. transformed Gibbs energy of reaction for r_4495 (V_DRG_r_4495)
   ∆rG' for R_r_4495 ⇌ ∆rG' forward coupling for R_r_4495  (cytoplasm)

2365. forward use variable for r_4567 (V_FU_r_4567)
   1000 flux forward coupling for R_r_4567 → 1000 ∆rG' forward coupling for R_r_4567  (cytoplasm)

2366. transformed Gibbs energy of reaction for r_4567 (V_DRG_r_4567)
   ∆rG' for R_r_4567 ⇌ ∆rG' forward coupling for R_r_4567  (cytoplasm)

2367. forward use variable for r_4569 (V_FU_r_4569)
   1000 flux forward coupling for R_r_4569 → 1000 ∆rG' forward coupling for R_r_4569  (cytoplasm)

2368. transformed Gibbs energy of reaction for r_4569 (V_DRG_r_4569)
   ∆rG' for R_r_4569 ⇌ ∆rG' forward coupling for R_r_4569  (cytoplasm)

2369. reverse use variable for r_4570 (V_RU_r_4570)
   1000 flux reverse coupling for R_r_4570 → 1000 ∆rG' reverse coupling for R_r_4570 + simultaneous use for R_r_4570  (cytoplasm)

2370. transformed Gibbs energy of reaction for r_4570 (V_DRG_r_4570)
   ∆rG' for R_r_4570 + ∆rG' reverse coupling for R_r_4570 ⇌ ∆rG' forward coupling for R_r_4570  (cytoplasm)

2371. forward use variable for r_4570 (V_FU_r_4570)
   1000 flux forward coupling for R_r_4570 → 1000 ∆rG' forward coupling for R_r_4570 + simultaneous use for R_r_4570  (cytoplasm)

2372. reverse use variable for r_4571 (V_RU_r_4571)
   1000 flux reverse coupling for R_r_4571 → 1000 ∆rG' reverse coupling for R_r_4571 + simultaneous use for R_r_4571  (cytoplasm)

2373. transformed Gibbs energy of reaction for r_4571 (V_DRG_r_4571)
   ∆rG' for R_r_4571 + ∆rG' reverse coupling for R_r_4571 ⇌ ∆rG' forward coupling for R_r_4571  (cytoplasm)

2374. forward use variable for r_4571 (V_FU_r_4571)
   1000 flux forward coupling for R_r_4571 → 1000 ∆rG' forward coupling for R_r_4571 + simultaneous use for R_r_4571  (cytoplasm)

2375. reverse use variable for r_4572 (V_RU_r_4572)
   1000 flux reverse coupling for R_r_4572 → 1000 ∆rG' reverse coupling for R_r_4572 + simultaneous use for R_r_4572  (cytoplasm)

2376. transformed Gibbs energy of reaction for r_4572 (V_DRG_r_4572)
   ∆rG' for R_r_4572 + ∆rG' reverse coupling for R_r_4572 ⇌ ∆rG' forward coupling for R_r_4572  (cytoplasm)

2377. forward use variable for r_4572 (V_FU_r_4572)
   1000 flux forward coupling for R_r_4572 → 1000 ∆rG' forward coupling for R_r_4572 + simultaneous use for R_r_4572  (cytoplasm)

2378. forward use variable for r_4574 (V_FU_r_4574)
   1000 flux forward coupling for R_r_4574 → 1000 ∆rG' forward coupling for R_r_4574  (cytoplasm)

2379. transformed Gibbs energy of reaction for r_4574 (V_DRG_r_4574)
   ∆rG' for R_r_4574 ⇌ ∆rG' forward coupling for R_r_4574  (cytoplasm)

2380. forward use variable for r_4575 (V_FU_r_4575)
   1000 flux forward coupling for R_r_4575 → 1000 ∆rG' forward coupling for R_r_4575  (cytoplasm)

2381. transformed Gibbs energy of reaction for r_4575 (V_DRG_r_4575)
   ∆rG' for R_r_4575 ⇌ ∆rG' forward coupling for R_r_4575  (cytoplasm)

2382. forward use variable for r_4586 (V_FU_r_4586)
   1000 flux forward coupling for R_r_4586 → 1000 ∆rG' forward coupling for R_r_4586  (cytoplasm)

2383. transformed Gibbs energy of reaction for r_4586 (V_DRG_r_4586)
   ∆rG' for R_r_4586 ⇌ ∆rG' forward coupling for R_r_4586  (cytoplasm)

2384. reverse use variable for r_4601 (V_RU_r_4601)
   1000 flux reverse coupling for R_r_4601 → 1000 ∆rG' reverse coupling for R_r_4601 + simultaneous use for R_r_4601  (cytoplasm)

2385. transformed Gibbs energy of reaction for r_4601 (V_DRG_r_4601)
   ∆rG' for R_r_4601 + ∆rG' reverse coupling for R_r_4601 ⇌ ∆rG' forward coupling for R_r_4601  (cytoplasm)

2386. forward use variable for r_4601 (V_FU_r_4601)
   1000 flux forward coupling for R_r_4601 → 1000 ∆rG' forward coupling for R_r_4601 + simultaneous use for R_r_4601  (cytoplasm)

2387. reverse use variable for r_4605 (V_RU_r_4605)
   1000 flux reverse coupling for R_r_4605 → 1000 ∆rG' reverse coupling for R_r_4605 + simultaneous use for R_r_4605  (cytoplasm)

2388. transformed Gibbs energy of reaction for r_4605 (V_DRG_r_4605)
   ∆rG' for R_r_4605 + ∆rG' reverse coupling for R_r_4605 ⇌ ∆rG' forward coupling for R_r_4605  (cytoplasm)

2389. forward use variable for r_4605 (V_FU_r_4605)
   1000 flux forward coupling for R_r_4605 → 1000 ∆rG' forward coupling for R_r_4605 + simultaneous use for R_r_4605  (cytoplasm)

2390. reverse use variable for r_4606 (V_RU_r_4606)
   1000 flux reverse coupling for R_r_4606 → 1000 ∆rG' reverse coupling for R_r_4606 + simultaneous use for R_r_4606  (cytoplasm)

2391. transformed Gibbs energy of reaction for r_4606 (V_DRG_r_4606)
   ∆rG' for R_r_4606 + ∆rG' reverse coupling for R_r_4606 ⇌ ∆rG' forward coupling for R_r_4606  (cytoplasm)

2392. forward use variable for r_4606 (V_FU_r_4606)
   1000 flux forward coupling for R_r_4606 → 1000 ∆rG' forward coupling for R_r_4606 + simultaneous use for R_r_4606  (cytoplasm)

2393. reverse use variable for r_4619 (V_RU_r_4619)
   1000 flux reverse coupling for R_r_4619 → 1000 ∆rG' reverse coupling for R_r_4619 + simultaneous use for R_r_4619  (cytoplasm)

2394. transformed Gibbs energy of reaction for r_4619 (V_DRG_r_4619)
   ∆rG' for R_r_4619 + ∆rG' reverse coupling for R_r_4619 ⇌ ∆rG' forward coupling for R_r_4619  (cytoplasm)

2395. forward use variable for r_4619 (V_FU_r_4619)
   1000 flux forward coupling for R_r_4619 → 1000 ∆rG' forward coupling for R_r_4619 + simultaneous use for R_r_4619  (cytoplasm)

2396. reverse use variable for r_4623 (V_RU_r_4623)
   1000 flux reverse coupling for R_r_4623 → 1000 ∆rG' reverse coupling for R_r_4623 + simultaneous use for R_r_4623  (cytoplasm)

2397. transformed Gibbs energy of reaction for r_4623 (V_DRG_r_4623)
   ∆rG' for R_r_4623 + ∆rG' reverse coupling for R_r_4623 ⇌ ∆rG' forward coupling for R_r_4623  (cytoplasm)

2398. forward use variable for r_4623 (V_FU_r_4623)
   1000 flux forward coupling for R_r_4623 → 1000 ∆rG' forward coupling for R_r_4623 + simultaneous use for R_r_4623  (cytoplasm)

2399. reverse use variable for r_4624 (V_RU_r_4624)
   1000 flux reverse coupling for R_r_4624 → 1000 ∆rG' reverse coupling for R_r_4624 + simultaneous use for R_r_4624  (cytoplasm)

2400. transformed Gibbs energy of reaction for r_4624 (V_DRG_r_4624)
   ∆rG' for R_r_4624 + ∆rG' reverse coupling for R_r_4624 ⇌ ∆rG' forward coupling for R_r_4624  (cytoplasm)

2401. forward use variable for r_4624 (V_FU_r_4624)
   1000 flux forward coupling for R_r_4624 → 1000 ∆rG' forward coupling for R_r_4624 + simultaneous use for R_r_4624  (cytoplasm)

2402. reverse use variable for r_4630 (V_RU_r_4630)
   1000 flux reverse coupling for R_r_4630 → 1000 ∆rG' reverse coupling for R_r_4630 + simultaneous use for R_r_4630  (cytoplasm)

2403. transformed Gibbs energy of reaction for r_4630 (V_DRG_r_4630)
   ∆rG' for R_r_4630 + ∆rG' reverse coupling for R_r_4630 ⇌ ∆rG' forward coupling for R_r_4630  (cytoplasm)

2404. forward use variable for r_4630 (V_FU_r_4630)
   1000 flux forward coupling for R_r_4630 → 1000 ∆rG' forward coupling for R_r_4630 + simultaneous use for R_r_4630  (cytoplasm)

2405. forward use variable for r_4649 (V_FU_r_4649)
   1000 flux forward coupling for R_r_4649 → 1000 ∆rG' forward coupling for R_r_4649  (cytoplasm)

2406. transformed Gibbs energy of reaction for r_4649 (V_DRG_r_4649)
   ∆rG' for R_r_4649 ⇌ ∆rG' forward coupling for R_r_4649  (cytoplasm)

2407. forward use variable for r_4651 (V_FU_r_4651)
   1000 flux forward coupling for R_r_4651 → 1000 ∆rG' forward coupling for R_r_4651  (cytoplasm)

2408. transformed Gibbs energy of reaction for r_4651 (V_DRG_r_4651)
   ∆rG' for R_r_4651 ⇌ ∆rG' forward coupling for R_r_4651  (cytoplasm)

2409. forward use variable for r_4652 (V_FU_r_4652)
   1000 flux forward coupling for R_r_4652 → 1000 ∆rG' forward coupling for R_r_4652  (cytoplasm)

2410. transformed Gibbs energy of reaction for r_4652 (V_DRG_r_4652)
   ∆rG' for R_r_4652 ⇌ ∆rG' forward coupling for R_r_4652  (cytoplasm)

2411. forward use variable for r_4653 (V_FU_r_4653)
   1000 flux forward coupling for R_r_4653 → 1000 ∆rG' forward coupling for R_r_4653  (cytoplasm)

2412. transformed Gibbs energy of reaction for r_4653 (V_DRG_r_4653)
   ∆rG' for R_r_4653 ⇌ ∆rG' forward coupling for R_r_4653  (cytoplasm)

2413. forward use variable for r_4654 (V_FU_r_4654)
   1000 flux forward coupling for R_r_4654 → 1000 ∆rG' forward coupling for R_r_4654  (cytoplasm)

2414. transformed Gibbs energy of reaction for r_4654 (V_DRG_r_4654)
   ∆rG' for R_r_4654 ⇌ ∆rG' forward coupling for R_r_4654  (cytoplasm)

2415. forward use variable for r_4669 (V_FU_r_4669)
   1000 flux forward coupling for R_r_4669 → 1000 ∆rG' forward coupling for R_r_4669  (cytoplasm)

2416. transformed Gibbs energy of reaction for r_4669 (V_DRG_r_4669)
   ∆rG' for R_r_4669 ⇌ ∆rG' forward coupling for R_r_4669  (cytoplasm)

2417. forward use variable for r_4670 (V_FU_r_4670)
   1000 flux forward coupling for R_r_4670 → 1000 ∆rG' forward coupling for R_r_4670  (cytoplasm)

2418. transformed Gibbs energy of reaction for r_4670 (V_DRG_r_4670)
   ∆rG' for R_r_4670 ⇌ ∆rG' forward coupling for R_r_4670  (cytoplasm)

2419. forward use variable for r_4671 (V_FU_r_4671)
   1000 flux forward coupling for R_r_4671 → 1000 ∆rG' forward coupling for R_r_4671  (cytoplasm)

2420. transformed Gibbs energy of reaction for r_4671 (V_DRG_r_4671)
   ∆rG' for R_r_4671 ⇌ ∆rG' forward coupling for R_r_4671  (cytoplasm)

2421. forward use variable for r_4672 (V_FU_r_4672)
   1000 flux forward coupling for R_r_4672 → 1000 ∆rG' forward coupling for R_r_4672  (cytoplasm)

2422. transformed Gibbs energy of reaction for r_4672 (V_DRG_r_4672)
   ∆rG' for R_r_4672 ⇌ ∆rG' forward coupling for R_r_4672  (cytoplasm)

2423. reverse use variable for r_4678 (V_RU_r_4678)
   1000 flux reverse coupling for R_r_4678 → 1000 ∆rG' reverse coupling for R_r_4678 + simultaneous use for R_r_4678  (cytoplasm)

2424. transformed Gibbs energy of reaction for r_4678 (V_DRG_r_4678)
   ∆rG' for R_r_4678 + ∆rG' reverse coupling for R_r_4678 ⇌ ∆rG' forward coupling for R_r_4678  (cytoplasm)

2425. forward use variable for r_4678 (V_FU_r_4678)
   1000 flux forward coupling for R_r_4678 → 1000 ∆rG' forward coupling for R_r_4678 + simultaneous use for R_r_4678  (cytoplasm)

2426. reverse use variable for r_4679 (V_RU_r_4679)
   1000 flux reverse coupling for R_r_4679 → 1000 ∆rG' reverse coupling for R_r_4679 + simultaneous use for R_r_4679  (cytoplasm)

2427. transformed Gibbs energy of reaction for r_4679 (V_DRG_r_4679)
   ∆rG' for R_r_4679 + ∆rG' reverse coupling for R_r_4679 ⇌ ∆rG' forward coupling for R_r_4679  (cytoplasm)

2428. forward use variable for r_4679 (V_FU_r_4679)
   1000 flux forward coupling for R_r_4679 → 1000 ∆rG' forward coupling for R_r_4679 + simultaneous use for R_r_4679  (cytoplasm)

2429. reverse use variable for r_4717 (V_RU_r_4717)
   1000 flux reverse coupling for R_r_4717 → 1000 ∆rG' reverse coupling for R_r_4717 + simultaneous use for R_r_4717  (cytoplasm)

2430. transformed Gibbs energy of reaction for r_4717 (V_DRG_r_4717)
   ∆rG' for R_r_4717 + ∆rG' reverse coupling for R_r_4717 ⇌ ∆rG' forward coupling for R_r_4717  (cytoplasm)

2431. forward use variable for r_4717 (V_FU_r_4717)
   1000 flux forward coupling for R_r_4717 → 1000 ∆rG' forward coupling for R_r_4717 + simultaneous use for R_r_4717  (cytoplasm)

2432. reverse use variable for r_4719 (V_RU_r_4719)
   1000 flux reverse coupling for R_r_4719 → 1000 ∆rG' reverse coupling for R_r_4719 + simultaneous use for R_r_4719  (cytoplasm)

2433. transformed Gibbs energy of reaction for r_4719 (V_DRG_r_4719)
   ∆rG' for R_r_4719 + ∆rG' reverse coupling for R_r_4719 ⇌ ∆rG' forward coupling for R_r_4719  (cytoplasm)

2434. forward use variable for r_4719 (V_FU_r_4719)
   1000 flux forward coupling for R_r_4719 → 1000 ∆rG' forward coupling for R_r_4719 + simultaneous use for R_r_4719  (cytoplasm)

2435. forward use variable for r_4747 (V_FU_r_4747)
   1000 flux forward coupling for R_r_4747 → 1000 ∆rG' forward coupling for R_r_4747  (cytoplasm)

2436. transformed Gibbs energy of reaction for r_4747 (V_DRG_r_4747)
   ∆rG' for R_r_4747 ⇌ ∆rG' forward coupling for R_r_4747  (cytoplasm)

2437. forward use variable for r_4748 (V_FU_r_4748)
   1000 flux forward coupling for R_r_4748 → 1000 ∆rG' forward coupling for R_r_4748  (cytoplasm)

2438. transformed Gibbs energy of reaction for r_4748 (V_DRG_r_4748)
   ∆rG' for R_r_4748 ⇌ ∆rG' forward coupling for R_r_4748  (cytoplasm)

2439. reverse use variable for r_4750 (V_RU_r_4750)
   1000 flux reverse coupling for R_r_4750 → 1000 ∆rG' reverse coupling for R_r_4750 + simultaneous use for R_r_4750  (cytoplasm)

2440. transformed Gibbs energy of reaction for r_4750 (V_DRG_r_4750)
   ∆rG' for R_r_4750 + ∆rG' reverse coupling for R_r_4750 ⇌ ∆rG' forward coupling for R_r_4750  (cytoplasm)

2441. forward use variable for r_4750 (V_FU_r_4750)
   1000 flux forward coupling for R_r_4750 → 1000 ∆rG' forward coupling for R_r_4750 + simultaneous use for R_r_4750  (cytoplasm)

2442. forward use variable for r_4751 (V_FU_r_4751)
   1000 flux forward coupling for R_r_4751 → 1000 ∆rG' forward coupling for R_r_4751  (cytoplasm)

2443. transformed Gibbs energy of reaction for r_4751 (V_DRG_r_4751)
   ∆rG' for R_r_4751 ⇌ ∆rG' forward coupling for R_r_4751  (cytoplasm)

2444. forward use variable for r_4755 (V_FU_r_4755)
   1000 flux forward coupling for R_r_4755 → 1000 ∆rG' forward coupling for R_r_4755  (cytoplasm)

2445. transformed Gibbs energy of reaction for r_4755 (V_DRG_r_4755)
   ∆rG' for R_r_4755 ⇌ ∆rG' forward coupling for R_r_4755  (cytoplasm)

2446. forward use variable for r_4756 (V_FU_r_4756)
   1000 flux forward coupling for R_r_4756 → 1000 ∆rG' forward coupling for R_r_4756  (cytoplasm)

2447. transformed Gibbs energy of reaction for r_4756 (V_DRG_r_4756)
   ∆rG' for R_r_4756 ⇌ ∆rG' forward coupling for R_r_4756  (cytoplasm)

2448. reverse use variable for r_4757 (V_RU_r_4757)
   1000 flux reverse coupling for R_r_4757 → 1000 ∆rG' reverse coupling for R_r_4757 + simultaneous use for R_r_4757  (cytoplasm)

2449. transformed Gibbs energy of reaction for r_4757 (V_DRG_r_4757)
   ∆rG' for R_r_4757 + ∆rG' reverse coupling for R_r_4757 ⇌ ∆rG' forward coupling for R_r_4757  (cytoplasm)

2450. forward use variable for r_4757 (V_FU_r_4757)
   1000 flux forward coupling for R_r_4757 → 1000 ∆rG' forward coupling for R_r_4757 + simultaneous use for R_r_4757  (cytoplasm)

2451. reverse use variable for r_4758 (V_RU_r_4758)
   1000 flux reverse coupling for R_r_4758 → 1000 ∆rG' reverse coupling for R_r_4758 + simultaneous use for R_r_4758  (cytoplasm)

2452. transformed Gibbs energy of reaction for r_4758 (V_DRG_r_4758)
   ∆rG' for R_r_4758 + ∆rG' reverse coupling for R_r_4758 ⇌ ∆rG' forward coupling for R_r_4758  (cytoplasm)

2453. forward use variable for r_4758 (V_FU_r_4758)
   1000 flux forward coupling for R_r_4758 → 1000 ∆rG' forward coupling for R_r_4758 + simultaneous use for R_r_4758  (cytoplasm)

2454. forward use variable for r_4761 (V_FU_r_4761)
   1000 flux forward coupling for R_r_4761 → 1000 ∆rG' forward coupling for R_r_4761  (cytoplasm)

2455. transformed Gibbs energy of reaction for r_4761 (V_DRG_r_4761)
   ∆rG' for R_r_4761 ⇌ ∆rG' forward coupling for R_r_4761  (cytoplasm)

2456. reverse use variable for r_4762 (V_RU_r_4762)
   1000 flux reverse coupling for R_r_4762 → 1000 ∆rG' reverse coupling for R_r_4762 + simultaneous use for R_r_4762  (cytoplasm)

2457. transformed Gibbs energy of reaction for r_4762 (V_DRG_r_4762)
   ∆rG' for R_r_4762 + ∆rG' reverse coupling for R_r_4762 ⇌ ∆rG' forward coupling for R_r_4762  (cytoplasm)

2458. forward use variable for r_4762 (V_FU_r_4762)
   1000 flux forward coupling for R_r_4762 → 1000 ∆rG' forward coupling for R_r_4762 + simultaneous use for R_r_4762  (cytoplasm)

2459. forward use variable for r_4764 (V_FU_r_4764)
   1000 flux forward coupling for R_r_4764 → 1000 ∆rG' forward coupling for R_r_4764  (cytoplasm)

2460. forward use variable for r_4765 (V_FU_r_4765)
   1000 flux forward coupling for R_r_4765 → 1000 ∆rG' forward coupling for R_r_4765  (cytoplasm)

2461. transformed Gibbs energy of reaction for r_4765 (V_DRG_r_4765)
   ∆rG' for R_r_4765 ⇌ ∆rG' forward coupling for R_r_4765  (cytoplasm)

2462. forward use variable for r_4766 (V_FU_r_4766)
   1000 flux forward coupling for R_r_4766 → 1000 ∆rG' forward coupling for R_r_4766  (cytoplasm)

2463. transformed Gibbs energy of reaction for r_4766 (V_DRG_r_4766)
   ∆rG' for R_r_4766 ⇌ ∆rG' forward coupling for R_r_4766  (cytoplasm)

2464. forward use variable for r_4767 (V_FU_r_4767)
   1000 flux forward coupling for R_r_4767 → 1000 ∆rG' forward coupling for R_r_4767  (cytoplasm)

2465. transformed Gibbs energy of reaction for r_4767 (V_DRG_r_4767)
   ∆rG' for R_r_4767 ⇌ ∆rG' forward coupling for R_r_4767  (cytoplasm)

2466. forward use variable for r_4768 (V_FU_r_4768)
   1000 flux forward coupling for R_r_4768 → 1000 ∆rG' forward coupling for R_r_4768  (cytoplasm)

2467. transformed Gibbs energy of reaction for r_4768 (V_DRG_r_4768)
   ∆rG' for R_r_4768 ⇌ ∆rG' forward coupling for R_r_4768  (cytoplasm)

2468. forward use variable for r_4769 (V_FU_r_4769)
   1000 flux forward coupling for R_r_4769 → 1000 ∆rG' forward coupling for R_r_4769  (cytoplasm)

2469. reverse use variable for tx_23camp_e2c (V_RU_tx_23camp_e2c)
   1000 flux reverse coupling for R_tx_23camp_e2c → 1000 ∆rG' reverse coupling for R_tx_23camp_e2c + simultaneous use for R_tx_23camp_e2c  (cytoplasm)

2470. transformed Gibbs energy of reaction for tx_23camp_e2c (V_DRG_tx_23camp_e2c)
   ∆rG' for R_tx_23camp_e2c + ∆rG' reverse coupling for R_tx_23camp_e2c ⇌ ∆rG' forward coupling for R_tx_23camp_e2c  (cytoplasm)

2471. forward use variable for tx_23camp_e2c (V_FU_tx_23camp_e2c)
   1000 flux forward coupling for R_tx_23camp_e2c → 1000 ∆rG' forward coupling for R_tx_23camp_e2c + simultaneous use for R_tx_23camp_e2c  (cytoplasm)

2472. reverse use variable for tx_23cgmp_e2c (V_RU_tx_23cgmp_e2c)
   1000 flux reverse coupling for R_tx_23cgmp_e2c → 1000 ∆rG' reverse coupling for R_tx_23cgmp_e2c + simultaneous use for R_tx_23cgmp_e2c  (cytoplasm)

2473. transformed Gibbs energy of reaction for tx_23cgmp_e2c (V_DRG_tx_23cgmp_e2c)
   ∆rG' for R_tx_23cgmp_e2c + ∆rG' reverse coupling for R_tx_23cgmp_e2c ⇌ ∆rG' forward coupling for R_tx_23cgmp_e2c  (cytoplasm)

2474. forward use variable for tx_23cgmp_e2c (V_FU_tx_23cgmp_e2c)
   1000 flux forward coupling for R_tx_23cgmp_e2c → 1000 ∆rG' forward coupling for R_tx_23cgmp_e2c + simultaneous use for R_tx_23cgmp_e2c  (cytoplasm)

2475. reverse use variable for tx_3amp_e2c (V_RU_tx_3amp_e2c)
   1000 flux reverse coupling for R_tx_3amp_e2c → 1000 ∆rG' reverse coupling for R_tx_3amp_e2c + simultaneous use for R_tx_3amp_e2c  (cytoplasm)

2476. transformed Gibbs energy of reaction for tx_3amp_e2c (V_DRG_tx_3amp_e2c)
   ∆rG' for R_tx_3amp_e2c + ∆rG' reverse coupling for R_tx_3amp_e2c ⇌ ∆rG' forward coupling for R_tx_3amp_e2c  (cytoplasm)

2477. forward use variable for tx_3amp_e2c (V_FU_tx_3amp_e2c)
   1000 flux forward coupling for R_tx_3amp_e2c → 1000 ∆rG' forward coupling for R_tx_3amp_e2c + simultaneous use for R_tx_3amp_e2c  (cytoplasm)

2478. reverse use variable for tx_44mzym_e2c (V_RU_tx_44mzym_e2c)
   1000 flux reverse coupling for R_tx_44mzym_e2c → 1000 ∆rG' reverse coupling for R_tx_44mzym_e2c + simultaneous use for R_tx_44mzym_e2c  (cytoplasm)

2479. transformed Gibbs energy of reaction for tx_44mzym_e2c (V_DRG_tx_44mzym_e2c)
   ∆rG' for R_tx_44mzym_e2c + ∆rG' reverse coupling for R_tx_44mzym_e2c ⇌ ∆rG' forward coupling for R_tx_44mzym_e2c  (cytoplasm)

2480. forward use variable for tx_44mzym_e2c (V_FU_tx_44mzym_e2c)
   1000 flux forward coupling for R_tx_44mzym_e2c → 1000 ∆rG' forward coupling for R_tx_44mzym_e2c + simultaneous use for R_tx_44mzym_e2c  (cytoplasm)

2481. reverse use variable for tx_4hoxpacd_c2e (V_RU_tx_4hoxpacd_c2e)
   1000 flux reverse coupling for R_tx_4hoxpacd_c2e → 1000 ∆rG' reverse coupling for R_tx_4hoxpacd_c2e + simultaneous use for R_tx_4hoxpacd_c2e  (cytoplasm)

2482. transformed Gibbs energy of reaction for tx_4hoxpacd_c2e (V_DRG_tx_4hoxpacd_c2e)
   ∆rG' for R_tx_4hoxpacd_c2e + ∆rG' reverse coupling for R_tx_4hoxpacd_c2e ⇌ ∆rG' forward coupling for R_tx_4hoxpacd_c2e  (cytoplasm)

2483. forward use variable for tx_4hoxpacd_c2e (V_FU_tx_4hoxpacd_c2e)
   1000 flux forward coupling for R_tx_4hoxpacd_c2e → 1000 ∆rG' forward coupling for R_tx_4hoxpacd_c2e + simultaneous use for R_tx_4hoxpacd_c2e  (cytoplasm)

2484. reverse use variable for tx_5fthf_e2c (V_RU_tx_5fthf_e2c)
   1000 flux reverse coupling for R_tx_5fthf_e2c → 1000 ∆rG' reverse coupling for R_tx_5fthf_e2c + simultaneous use for R_tx_5fthf_e2c  (cytoplasm)

2485. transformed Gibbs energy of reaction for tx_5fthf_e2c (V_DRG_tx_5fthf_e2c)
   ∆rG' for R_tx_5fthf_e2c + ∆rG' reverse coupling for R_tx_5fthf_e2c ⇌ ∆rG' forward coupling for R_tx_5fthf_e2c  (cytoplasm)

2486. forward use variable for tx_5fthf_e2c (V_FU_tx_5fthf_e2c)
   1000 flux forward coupling for R_tx_5fthf_e2c → 1000 ∆rG' forward coupling for R_tx_5fthf_e2c + simultaneous use for R_tx_5fthf_e2c  (cytoplasm)

2487. reverse use variable for tx_ac_c2er (V_RU_tx_ac_c2er)
   1000 flux reverse coupling for R_tx_ac_c2er → 1000 ∆rG' reverse coupling for R_tx_ac_c2er + simultaneous use for R_tx_ac_c2er  (cytoplasm)

2488. transformed Gibbs energy of reaction for tx_ac_c2er (V_DRG_tx_ac_c2er)
   ∆rG' for R_tx_ac_c2er + ∆rG' reverse coupling for R_tx_ac_c2er ⇌ ∆rG' forward coupling for R_tx_ac_c2er  (cytoplasm)

2489. forward use variable for tx_ac_c2er (V_FU_tx_ac_c2er)
   1000 flux forward coupling for R_tx_ac_c2er → 1000 ∆rG' forward coupling for R_tx_ac_c2er + simultaneous use for R_tx_ac_c2er  (cytoplasm)

2490. reverse use variable for tx_ac_c2n (V_RU_tx_ac_c2n)
   1000 flux reverse coupling for R_tx_ac_c2n → 1000 ∆rG' reverse coupling for R_tx_ac_c2n + simultaneous use for R_tx_ac_c2n  (cytoplasm)

2491. transformed Gibbs energy of reaction for tx_ac_c2n (V_DRG_tx_ac_c2n)
   ∆rG' for R_tx_ac_c2n + ∆rG' reverse coupling for R_tx_ac_c2n ⇌ ∆rG' forward coupling for R_tx_ac_c2n  (cytoplasm)

2492. forward use variable for tx_ac_c2n (V_FU_tx_ac_c2n)
   1000 flux forward coupling for R_tx_ac_c2n → 1000 ∆rG' forward coupling for R_tx_ac_c2n + simultaneous use for R_tx_ac_c2n  (cytoplasm)

2493. reverse use variable for tx_acac_e2c (V_RU_tx_acac_e2c)
   1000 flux reverse coupling for R_tx_acac_e2c → 1000 ∆rG' reverse coupling for R_tx_acac_e2c + simultaneous use for R_tx_acac_e2c  (cytoplasm)

2494. transformed Gibbs energy of reaction for tx_acac_e2c (V_DRG_tx_acac_e2c)
   ∆rG' for R_tx_acac_e2c + ∆rG' reverse coupling for R_tx_acac_e2c ⇌ ∆rG' forward coupling for R_tx_acac_e2c  (cytoplasm)

2495. forward use variable for tx_acac_e2c (V_FU_tx_acac_e2c)
   1000 flux forward coupling for R_tx_acac_e2c → 1000 ∆rG' forward coupling for R_tx_acac_e2c + simultaneous use for R_tx_acac_e2c  (cytoplasm)

2496. reverse use variable for tx_adp_c2ce (V_RU_tx_adp_c2ce)
   1000 flux reverse coupling for R_tx_adp_c2ce → 1000 ∆rG' reverse coupling for R_tx_adp_c2ce + simultaneous use for R_tx_adp_c2ce  (cytoplasm)

2497. transformed Gibbs energy of reaction for tx_adp_c2ce (V_DRG_tx_adp_c2ce)
   ∆rG' for R_tx_adp_c2ce + ∆rG' reverse coupling for R_tx_adp_c2ce ⇌ ∆rG' forward coupling for R_tx_adp_c2ce  (cytoplasm)

2498. forward use variable for tx_adp_c2ce (V_FU_tx_adp_c2ce)
   1000 flux forward coupling for R_tx_adp_c2ce → 1000 ∆rG' forward coupling for R_tx_adp_c2ce + simultaneous use for R_tx_adp_c2ce  (cytoplasm)

2499. reverse use variable for tx_adp_c2er (V_RU_tx_adp_c2er)
   1000 flux reverse coupling for R_tx_adp_c2er → 1000 ∆rG' reverse coupling for R_tx_adp_c2er + simultaneous use for R_tx_adp_c2er  (cytoplasm)

2500. transformed Gibbs energy of reaction for tx_adp_c2er (V_DRG_tx_adp_c2er)
   ∆rG' for R_tx_adp_c2er + ∆rG' reverse coupling for R_tx_adp_c2er ⇌ ∆rG' forward coupling for R_tx_adp_c2er  (cytoplasm)

2501. forward use variable for tx_adp_c2er (V_FU_tx_adp_c2er)
   1000 flux forward coupling for R_tx_adp_c2er → 1000 ∆rG' forward coupling for R_tx_adp_c2er + simultaneous use for R_tx_adp_c2er  (cytoplasm)

2502. reverse use variable for tx_adp_c2gm (V_RU_tx_adp_c2gm)
   1000 flux reverse coupling for R_tx_adp_c2gm → 1000 ∆rG' reverse coupling for R_tx_adp_c2gm + simultaneous use for R_tx_adp_c2gm  (cytoplasm)

2503. transformed Gibbs energy of reaction for tx_adp_c2gm (V_DRG_tx_adp_c2gm)
   ∆rG' for R_tx_adp_c2gm + ∆rG' reverse coupling for R_tx_adp_c2gm ⇌ ∆rG' forward coupling for R_tx_adp_c2gm  (cytoplasm)

2504. forward use variable for tx_adp_c2gm (V_FU_tx_adp_c2gm)
   1000 flux forward coupling for R_tx_adp_c2gm → 1000 ∆rG' forward coupling for R_tx_adp_c2gm + simultaneous use for R_tx_adp_c2gm  (cytoplasm)

2505. reverse use variable for tx_adp_c2n (V_RU_tx_adp_c2n)
   1000 flux reverse coupling for R_tx_adp_c2n → 1000 ∆rG' reverse coupling for R_tx_adp_c2n + simultaneous use for R_tx_adp_c2n  (cytoplasm)

2506. transformed Gibbs energy of reaction for tx_adp_c2n (V_DRG_tx_adp_c2n)
   ∆rG' for R_tx_adp_c2n + ∆rG' reverse coupling for R_tx_adp_c2n ⇌ ∆rG' forward coupling for R_tx_adp_c2n  (cytoplasm)

2507. forward use variable for tx_adp_c2n (V_FU_tx_adp_c2n)
   1000 flux forward coupling for R_tx_adp_c2n → 1000 ∆rG' forward coupling for R_tx_adp_c2n + simultaneous use for R_tx_adp_c2n  (cytoplasm)

2508. reverse use variable for tx_adp_c2vm (V_RU_tx_adp_c2vm)
   1000 flux reverse coupling for R_tx_adp_c2vm → 1000 ∆rG' reverse coupling for R_tx_adp_c2vm + simultaneous use for R_tx_adp_c2vm  (cytoplasm)

2509. transformed Gibbs energy of reaction for tx_adp_c2vm (V_DRG_tx_adp_c2vm)
   ∆rG' for R_tx_adp_c2vm + ∆rG' reverse coupling for R_tx_adp_c2vm ⇌ ∆rG' forward coupling for R_tx_adp_c2vm  (cytoplasm)

2510. forward use variable for tx_adp_c2vm (V_FU_tx_adp_c2vm)
   1000 flux forward coupling for R_tx_adp_c2vm → 1000 ∆rG' forward coupling for R_tx_adp_c2vm + simultaneous use for R_tx_adp_c2vm  (cytoplasm)

2511. reverse use variable for tx_ahcys_c2erm (V_RU_tx_ahcys_c2erm)
   1000 flux reverse coupling for R_tx_ahcys_c2erm → 1000 ∆rG' reverse coupling for R_tx_ahcys_c2erm + simultaneous use for R_tx_ahcys_c2erm  (cytoplasm)

2512. transformed Gibbs energy of reaction for tx_ahcys_c2erm (V_DRG_tx_ahcys_c2erm)
   ∆rG' for R_tx_ahcys_c2erm + ∆rG' reverse coupling for R_tx_ahcys_c2erm ⇌ ∆rG' forward coupling for R_tx_ahcys_c2erm  (cytoplasm)

2513. forward use variable for tx_ahcys_c2erm (V_FU_tx_ahcys_c2erm)
   1000 flux forward coupling for R_tx_ahcys_c2erm → 1000 ∆rG' forward coupling for R_tx_ahcys_c2erm + simultaneous use for R_tx_ahcys_c2erm  (cytoplasm)

2514. reverse use variable for tx_akg_c2n (V_RU_tx_akg_c2n)
   1000 flux reverse coupling for R_tx_akg_c2n → 1000 ∆rG' reverse coupling for R_tx_akg_c2n + simultaneous use for R_tx_akg_c2n  (cytoplasm)

2515. transformed Gibbs energy of reaction for tx_akg_c2n (V_DRG_tx_akg_c2n)
   ∆rG' for R_tx_akg_c2n + ∆rG' reverse coupling for R_tx_akg_c2n ⇌ ∆rG' forward coupling for R_tx_akg_c2n  (cytoplasm)

2516. forward use variable for tx_akg_c2n (V_FU_tx_akg_c2n)
   1000 flux forward coupling for R_tx_akg_c2n → 1000 ∆rG' forward coupling for R_tx_akg_c2n + simultaneous use for R_tx_akg_c2n  (cytoplasm)

2517. reverse use variable for tx_akg_e2c (V_RU_tx_akg_e2c)
   1000 flux reverse coupling for R_tx_akg_e2c → 1000 ∆rG' reverse coupling for R_tx_akg_e2c + simultaneous use for R_tx_akg_e2c  (cytoplasm)

2518. transformed Gibbs energy of reaction for tx_akg_e2c (V_DRG_tx_akg_e2c)
   ∆rG' for R_tx_akg_e2c + ∆rG' reverse coupling for R_tx_akg_e2c ⇌ ∆rG' forward coupling for R_tx_akg_e2c  (cytoplasm)

2519. forward use variable for tx_akg_e2c (V_FU_tx_akg_e2c)
   1000 flux forward coupling for R_tx_akg_e2c → 1000 ∆rG' forward coupling for R_tx_akg_e2c + simultaneous use for R_tx_akg_e2c  (cytoplasm)

2520. reverse use variable for tx_amet_c2erm (V_RU_tx_amet_c2erm)
   1000 flux reverse coupling for R_tx_amet_c2erm → 1000 ∆rG' reverse coupling for R_tx_amet_c2erm + simultaneous use for R_tx_amet_c2erm  (cytoplasm)

2521. transformed Gibbs energy of reaction for tx_amet_c2erm (V_DRG_tx_amet_c2erm)
   ∆rG' for R_tx_amet_c2erm + ∆rG' reverse coupling for R_tx_amet_c2erm ⇌ ∆rG' forward coupling for R_tx_amet_c2erm  (cytoplasm)

2522. forward use variable for tx_amet_c2erm (V_FU_tx_amet_c2erm)
   1000 flux forward coupling for R_tx_amet_c2erm → 1000 ∆rG' forward coupling for R_tx_amet_c2erm + simultaneous use for R_tx_amet_c2erm  (cytoplasm)

2523. reverse use variable for tx_amp_c2erm (V_RU_tx_amp_c2erm)
   1000 flux reverse coupling for R_tx_amp_c2erm → 1000 ∆rG' reverse coupling for R_tx_amp_c2erm + simultaneous use for R_tx_amp_c2erm  (cytoplasm)

2524. transformed Gibbs energy of reaction for tx_amp_c2erm (V_DRG_tx_amp_c2erm)
   ∆rG' for R_tx_amp_c2erm + ∆rG' reverse coupling for R_tx_amp_c2erm ⇌ ∆rG' forward coupling for R_tx_amp_c2erm  (cytoplasm)

2525. forward use variable for tx_amp_c2erm (V_FU_tx_amp_c2erm)
   1000 flux forward coupling for R_tx_amp_c2erm → 1000 ∆rG' forward coupling for R_tx_amp_c2erm + simultaneous use for R_tx_amp_c2erm  (cytoplasm)

2526. reverse use variable for tx_amp_c2lp (V_RU_tx_amp_c2lp)
   1000 flux reverse coupling for R_tx_amp_c2lp → 1000 ∆rG' reverse coupling for R_tx_amp_c2lp + simultaneous use for R_tx_amp_c2lp  (cytoplasm)

2527. transformed Gibbs energy of reaction for tx_amp_c2lp (V_DRG_tx_amp_c2lp)
   ∆rG' for R_tx_amp_c2lp + ∆rG' reverse coupling for R_tx_amp_c2lp ⇌ ∆rG' forward coupling for R_tx_amp_c2lp  (cytoplasm)

2528. forward use variable for tx_amp_c2lp (V_FU_tx_amp_c2lp)
   1000 flux forward coupling for R_tx_amp_c2lp → 1000 ∆rG' forward coupling for R_tx_amp_c2lp + simultaneous use for R_tx_amp_c2lp  (cytoplasm)

2529. reverse use variable for tx_arachcoa_c2erm (V_RU_tx_arachcoa_c2erm)
   1000 flux reverse coupling for R_tx_arachcoa_c2erm → 1000 ∆rG' reverse coupling for R_tx_arachcoa_c2erm + simultaneous use for R_tx_arachcoa_c2erm  (cytoplasm)

2530. transformed Gibbs energy of reaction for tx_arachcoa_c2erm (V_DRG_tx_arachcoa_c2erm)
   ∆rG' for R_tx_arachcoa_c2erm + ∆rG' reverse coupling for R_tx_arachcoa_c2erm ⇌ ∆rG' forward coupling for R_tx_arachcoa_c2erm  (cytoplasm)

2531. forward use variable for tx_arachcoa_c2erm (V_FU_tx_arachcoa_c2erm)
   1000 flux forward coupling for R_tx_arachcoa_c2erm → 1000 ∆rG' forward coupling for R_tx_arachcoa_c2erm + simultaneous use for R_tx_arachcoa_c2erm  (cytoplasm)

2532. reverse use variable for tx_arachcoa_ce2c (V_RU_tx_arachcoa_ce2c)
   1000 flux reverse coupling for R_tx_arachcoa_ce2c → 1000 ∆rG' reverse coupling for R_tx_arachcoa_ce2c + simultaneous use for R_tx_arachcoa_ce2c  (cytoplasm)

2533. transformed Gibbs energy of reaction for tx_arachcoa_ce2c (V_DRG_tx_arachcoa_ce2c)
   ∆rG' for R_tx_arachcoa_ce2c + ∆rG' reverse coupling for R_tx_arachcoa_ce2c ⇌ ∆rG' forward coupling for R_tx_arachcoa_ce2c  (cytoplasm)

2534. forward use variable for tx_arachcoa_ce2c (V_FU_tx_arachcoa_ce2c)
   1000 flux forward coupling for R_tx_arachcoa_ce2c → 1000 ∆rG' forward coupling for R_tx_arachcoa_ce2c + simultaneous use for R_tx_arachcoa_ce2c  (cytoplasm)

2535. reverse use variable for tx_arg__L_v2c (V_RU_tx_arg__L_v2c)
   1000 flux reverse coupling for R_tx_arg__L_v2c → 1000 ∆rG' reverse coupling for R_tx_arg__L_v2c + simultaneous use for R_tx_arg__L_v2c  (cytoplasm)

2536. transformed Gibbs energy of reaction for tx_arg__L_v2c (V_DRG_tx_arg__L_v2c)
   ∆rG' for R_tx_arg__L_v2c + ∆rG' reverse coupling for R_tx_arg__L_v2c ⇌ ∆rG' forward coupling for R_tx_arg__L_v2c  (cytoplasm)

2537. forward use variable for tx_arg__L_v2c (V_FU_tx_arg__L_v2c)
   1000 flux forward coupling for R_tx_arg__L_v2c → 1000 ∆rG' forward coupling for R_tx_arg__L_v2c + simultaneous use for R_tx_arg__L_v2c  (cytoplasm)

2538. reverse use variable for tx_atp_c2ce (V_RU_tx_atp_c2ce)
   1000 flux reverse coupling for R_tx_atp_c2ce → 1000 ∆rG' reverse coupling for R_tx_atp_c2ce + simultaneous use for R_tx_atp_c2ce  (cytoplasm)

2539. transformed Gibbs energy of reaction for tx_atp_c2ce (V_DRG_tx_atp_c2ce)
   ∆rG' for R_tx_atp_c2ce + ∆rG' reverse coupling for R_tx_atp_c2ce ⇌ ∆rG' forward coupling for R_tx_atp_c2ce  (cytoplasm)

2540. forward use variable for tx_atp_c2ce (V_FU_tx_atp_c2ce)
   1000 flux forward coupling for R_tx_atp_c2ce → 1000 ∆rG' forward coupling for R_tx_atp_c2ce + simultaneous use for R_tx_atp_c2ce  (cytoplasm)

2541. reverse use variable for tx_atp_c2er (V_RU_tx_atp_c2er)
   1000 flux reverse coupling for R_tx_atp_c2er → 1000 ∆rG' reverse coupling for R_tx_atp_c2er + simultaneous use for R_tx_atp_c2er  (cytoplasm)

2542. transformed Gibbs energy of reaction for tx_atp_c2er (V_DRG_tx_atp_c2er)
   ∆rG' for R_tx_atp_c2er + ∆rG' reverse coupling for R_tx_atp_c2er ⇌ ∆rG' forward coupling for R_tx_atp_c2er  (cytoplasm)

2543. forward use variable for tx_atp_c2er (V_FU_tx_atp_c2er)
   1000 flux forward coupling for R_tx_atp_c2er → 1000 ∆rG' forward coupling for R_tx_atp_c2er + simultaneous use for R_tx_atp_c2er  (cytoplasm)